ModelinRefCondition_lipidX_c (bgoli/cbmpy-dev): Glycerophospholipid metabolism
Organism: an organism or community that the file does not name
24 reactions.
The model file names no subsystems; reactions are grouped by the subsystem or pathway that their identifiers have in BiGG, VMH, KEGG or MetaCyc, so a group may be only a fragment of its pathway.

- cis-hexadec-9-enoyl-[acyl-carrier protein] (n-C16_1) + Glycerol 3-phosphate → acyl carrier protein + 1-hexadec-9-enoyl-sn-glycerol 3-phosphate in the cytosol. glycerol-3-phosphate acyltransferase (C16_1) (EC 2.3.1.15), no gene assigned.
- cis-hexadec-9-enoyl-[acyl-carrier protein] (n-C16_1) + 1-hexadec-9-enoyl-sn-glycerol 3-phosphate → acyl carrier protein + 1,2-dihexadec-9-enoyl-sn-glycerol 3-phosphate in the cytosol. 1-hexadec-7-enoyl-sn-glycerol 3-phosphate O-acyltransferase (n-C16_1) (EC 2.3.1.51), no gene assigned.
- H2O + 1,2-dihexadec-9-enoyl-sn-glycerol 3-phosphate → Phosphate + 1,2-Diacyl-sn-glycerol (dihexadec-9-enoyl, n-C16_1) in the cytosol. Phosphatidate phosphatase (n-C16_1), no gene assigned.
- H+ + 1,2-dihexadec-9-enoyl-sn-glycerol 3-phosphate + CTP → Diphosphate + CDP-1,2-dihexadec-9-enoylglycerol in the cytosol. CDP-diacylglycerol synthetase (n-C16_1) (EC 2.7.7.41), no gene assigned.
- CDP-1,2-dihexadec-9-enoylglycerol + Glycerol 3-phosphate → H+ + CMP + Phosphatidylglycerophosphate (dihexadec-9-enoyl, n-C16_1) in the cytosol. Phosphatidylglycerol synthase (n-C16_1) (EC 2.7.8.5), no gene assigned.
- H2O + Phosphatidylglycerophosphate (dihexadec-9-enoyl, n-C16_1) → Phosphate + Phosphatidylglycerol (dihexadec-9-enoyl, n-C16_1) in the cytosol. phosphatidylglycerol phosphate phosphatase (n-C16_1) (EC 3.1.3.27), no gene assigned.
- Palmitoyl-ACP (n-C16_0ACP) + Glycerol 3-phosphate → acyl carrier protein + 1-hexadecanoyl-sn-glycerol 3-phosphate in the cytosol. glycerol-3-phosphate acyltransferase (C16_0) (EC 2.3.1.15), no gene assigned.
- Palmitoyl-ACP (n-C16_0ACP) + 1-hexadecanoyl-sn-glycerol 3-phosphate → acyl carrier protein + 1,2-dihexadecanoyl-sn-glycerol 3-phosphate in the cytosol. 1-hexadecanoyl-sn-glycerol 3-phosphate O-acyltransferase (n-C16_0) (EC 2.3.1.51), no gene assigned.
- H+ + 1,2-dihexadecanoyl-sn-glycerol 3-phosphate + CTP → Diphosphate + CDP-1,2-dihexadecanoylglycerol in the cytosol. CDP-diacylglycerol synthetase (n-C16_0) (EC 2.7.7.41), no gene assigned.
- CDP-1,2-dihexadecanoylglycerol + Glycerol 3-phosphate → H+ + CMP + Phosphatidylglycerophosphate (dihexadecanoyl, n-C16_0) in the cytosol. Phosphatidylglycerol synthase (n-C16_0) (EC 2.7.8.5), no gene assigned.
- H2O + Phosphatidylglycerophosphate (dihexadecanoyl, n-C16_0) → Phosphate + Phosphatidylglycerol (dihexadecanoyl, n-C16_0) in the cytosol. phosphatidylglycerol phosphate phosphatase (n-C16_0) (EC 3.1.3.27), no gene assigned.
- H2O + 1,2-dihexadecanoyl-sn-glycerol 3-phosphate → Phosphate + 1,2-Diacyl-sn-glycerol (dihexadecanoyl, n-C16_0) in the cytosol. Phosphatidate phosphatase (n-C16_0) (EC 3.1.3.4), no gene assigned.
- cis-octadec-11-enoyl-[acyl-carrier protein] (n-C18_1) + Glycerol 3-phosphate → acyl carrier protein + 1-octadec-11-enoyl-sn-glycerol 3-phosphate in the cytosol. glycerol-3-phosphate acyltransferase (C18_1) (EC 2.3.1.15), no gene assigned.
- 1-octadec-11-enoyl-sn-glycerol 3-phosphate + cis-octadec-11-enoyl-[acyl-carrier protein] (n-C18_1) → acyl carrier protein + 1,2-dioctadec-11-enoyl-sn-glycerol 3-phosphate in the cytosol. 1-octadec-7-enoyl-sn-glycerol 3-phosphate O-acyltransferase (n-C18_1) (EC 2.3.1.51), no gene assigned.
- H+ + 1,2-dioctadec-11-enoyl-sn-glycerol 3-phosphate + CTP → Diphosphate + CDP-1,2-dioctadec-11-enoylglycerol in the cytosol. CDP-diacylglycerol synthetase (n-C18_1) (EC 2.7.7.41), no gene assigned.
- CDP-1,2-dioctadec-11-enoylglycerol + Glycerol 3-phosphate → H+ + CMP + Phosphatidylglycerophosphate (dioctadec-11-enoyl, n-C18_1) in the cytosol. Phosphatidylglycerol synthase (n-C18_1) (EC 2.7.8.5), no gene assigned.
- H2O + Phosphatidylglycerophosphate (dioctadec-11-enoyl, n-C18_1) → Phosphate + Phosphatidylglycerol (dioctadec-enoyl, n-C18_1) in the cytosol. phosphatidylglycerol phosphate phosphatase (n-C18_1) (EC 3.1.3.27), no gene assigned.
- H2O + 1,2-dioctadec-11-enoyl-sn-glycerol 3-phosphate → Phosphate + 1,2-Diacyl-sn-glycerol (dioctadec-11-enoyl, n-C18_1) in the cytosol. Phosphatidate phosphatase (n-C18_1), no gene assigned.
- Octadecanoyl-ACP (n-C18_0ACP) + Glycerol 3-phosphate → acyl carrier protein + 1-octadecanoyl-sn-glycerol 3-phosphate in the cytosol. glycerol-3-phosphate acyltransferase (C18_0) (EC 2.3.1.15), no gene assigned.
- 1-octadecanoyl-sn-glycerol 3-phosphate + Octadecanoyl-ACP (n-C18_0ACP) → acyl carrier protein + 1,2-dioctadecanoyl-sn-glycerol 3-phosphate in the cytosol. 1-octadecanoyl-sn-glycerol 3-phosphate O-acyltransferase (n-C18_0) (EC 2.3.1.51), no gene assigned.
- H2O + 1,2-dioctadecanoyl-sn-glycerol 3-phosphate → Phosphate + 1,2-Diacyl-sn-glycerol (dioctadecanoyl, n-C18_0) in the cytosol. Phosphatidate phosphatase (n-C18_0), no gene assigned.
- H+ + 1,2-dioctadecanoyl-sn-glycerol 3-phosphate + CTP → Diphosphate + CDP-1,2-dioctadecanoylglycerol in the cytosol. CDP-diacylglycerol synthetase (n-C18_0) (EC 2.7.7.41), no gene assigned.
- CDP-1,2-dioctadecanoylglycerol + Glycerol 3-phosphate → H+ + CMP + Phosphatidylglycerophosphate (dioctadecanoyl, n-C18_0) in the cytosol. Phosphatidylglycerol synthase (n-C18_0) (EC 2.7.8.5), no gene assigned.
- H2O + Phosphatidylglycerophosphate (dioctadecanoyl, n-C18_0) → Phosphate + Phosphatidylglycerol (dioctadecanoyl, n-C18_0) in the cytosol. phosphatidylglycerol phosphate phosphatase (n-C18_0) (EC 3.1.3.27), no gene assigned.